KBase model GCF_000189295.2: Fatty acid biosynthesis
Organism: Pseudodesulfovibrio mercurii
29 reactions and 13 genes.
The model file names no subsystems; reactions are grouped by the subsystem or pathway that their identifiers have in BiGG, VMH, KEGG or MetaCyc, so a group may be only a fragment of its pathway.

reaction | equation | compartment | EC | gene rule | PMID
rxn06672_c0: biotin-carboxyl-carrier-protein:carbon-dioxide ligase (ADP-forming) | ATP + H2CO3 + Holo-[carboxylase] ⇌ ADP + Phosphate + H+ + Carboxybiotin-carboxyl-carrier protein | cytosol | 6.3.4.14 | DND132_RS02905 and DND132_RS00675 | -
rxn05324_c0: Dodecanoyl-[acyl-carrier protein]:malonyl-CoA C-acyltransferase(decarboxylating, oxoacyl- and enoyl-reducing) | NADH + 2 H+ + (2E)-Dodecenoyl-[acp] → NAD + Dodecanoyl-ACP | cytosol | 1.3.1.9, 2.3.1.86 | DND132_RS11515 | -
rxn05345_c0: dodecanoyl-[acyl-carrier-protein]:malonyl-[acyl-carrier-protein] C-acyltransferase (decarboxylating) | Dodecanoyl-ACP + Malonyl-acyl-carrierprotein- → CO2 + 3-oxotetradecanoyl-acp + ACP | cytosol | 2.3.1.179, 2.3.1.180, 2.3.1.41 | DND132_RS08380 and DND132_RS00955 and DND132_RS08365 | -
rxn05342_c0: (3R)-3-Hydroxytetradecanoyl-[acyl-carrier-protein]:NADP+ oxidoreductase | NADP + HMA ⇌ NADPH + 3-oxotetradecanoyl-acp | cytosol | 1.1.1.100, 2.3.1.85, 2.3.1.86 | DND132_RS04020 and DND132_RS08375 | -
rxn05458_c0: [Acyl-carrier-protein] acetyltransferase | CoA + H+ + hexadecanoyl-acp ⇌ Palmitoyl-CoA + ACP | cytosol | - | DND132_RS09645 | -
rxn05465_c0: Malonyl-CoA:[acyl-carrier-protein] S-malonyltransferase | H+ + Malonyl-CoA + ACP ⇌ CoA + Malonyl-acyl-carrierprotein- | cytosol | 2.3.1.39, 2.3.1.85, 2.3.1.86 | DND132_RS09645 | -
rxn05346_c0: butyryl-[acyl-carrier protein]:malonyl-[acyl-carrier-protein] C-acyltransferase (decarboxylating) | Butyryl-ACP + Malonyl-acyl-carrierprotein- → CO2 + 3-Oxohexanoyl-[acp] + ACP | cytosol | 2.3.1.179, 2.3.1.180, 2.3.1.41 | DND132_RS08380 and DND132_RS00955 and DND132_RS08365 | -
rxn05337_c0: (3R)-3-Hydroxyhexanoyl-[acyl-carrier-protein]:NADP+ oxidoreductase | NADP + D-3-Hydroxyhexanoyl-[acp] ⇌ NADPH + 3-Oxohexanoyl-[acp] | cytosol | 1.1.1.100, 2.3.1.85, 2.3.1.86 | DND132_RS04020 and DND132_RS08375 | -
rxn05349_c0: acetyl-CoA:[acyl-carrier-protein] S-acetyltransferase | Acetyl-CoA + ACP ⇌ CoA + Acetyl-ACP | cytosol | 2.3.1.179, 2.3.1.180, 2.3.1.38 | DND132_RS08380 and DND132_RS00955 and DND132_RS08365 | -
rxn05347_c0: Acyl-[acyl-carrier-protein]:malonyl-[acyl-carrier-protein] C-acyltransferase (decarboxylating) | Malonyl-acyl-carrierprotein- + Acetyl-ACP → CO2 + Acetoacetyl-ACP + ACP | cytosol | 2.3.1.179, 2.3.1.180, 2.3.1.41 | DND132_RS08380 and DND132_RS00955 and DND132_RS08365 | -
rxn05339_c0: (3R)-3-Hydroxybutanoyl-[acyl-carrier protein]:NADP+ oxidoreductase | NADP + (R)-3-Hydroxybutanoyl-[acyl-carrier protein] ⇌ NADPH + Acetoacetyl-ACP | cytosol | 1.1.1.100, 2.3.1.85, 2.3.1.86 | DND132_RS04020 and DND132_RS08375 | -
rxn09436_c0: fatty-acyl-ACP synthase (n-C14:0ACP), mitochondrial | H2O + 2 NADP + CO2 + Myristoyl-ACP + ACP → 2 NADPH + 2 H+ + Dodecanoyl-ACP + Malonyl-acyl-carrierprotein- | cytosol | - | - | -
rxn05350_c0: hexanoyl-[acyl-carrier protein]:malonyl-[acyl-carrier-protein] C-acyltransferase (decarboxylating) | H+ + Hexanoyl-ACP + Malonyl-acyl-carrierprotein- → CO2 + 3-oxooctanoyl-acp + ACP | cytosol | 2.3.1.179, 2.3.1.180, 2.3.1.41 | DND132_RS08380 and DND132_RS00955 and DND132_RS08365 | -
rxn05341_c0: (3R)-3-Hydroxyoctanoyl-[acyl-carrier-protein]:NADP+ oxidoreductase | NADP + (R)-3-Hydroxyoctanoyl-[acyl-carrier protein] ⇌ NADPH + H+ + 3-oxooctanoyl-acp | cytosol | 1.1.1.100, 2.3.1.85, 2.3.1.86 | DND132_RS04020 and DND132_RS08375 | -
rxn05348_c0: Decanoyl-[acyl-carrier protein]:malonyl-[acyl-carrier-protein] C-acyltransferase (decarboxylating) | Decanoyl-ACP + Malonyl-acyl-carrierprotein- → CO2 + 3-oxododecanoyl-acp + ACP | cytosol | 2.3.1.179, 2.3.1.180, 2.3.1.41 | DND132_RS08380 and DND132_RS00955 and DND132_RS08365 | -
rxn05340_c0: (3R)-3-Hydroxydodecanoyl-[acyl-carrier-protein]:NADP+ oxidoreductase | NADP + D-3-Hydroxydodecanoyl-[acp] ⇌ NADPH + 3-oxododecanoyl-acp | cytosol | 1.1.1.100, 2.3.1.85, 2.3.1.86 | DND132_RS04020 and DND132_RS08375 | -
rxn05344_c0: Tetradecanoyl-[acyl-carrier protein]:malonyl-[acyl-carrier-protein] C-acyltransferase (decarboxylating) | Myristoyl-ACP + Malonyl-acyl-carrierprotein- → CO2 + 3-oxohexadecanoyl-acp + ACP | cytosol | 2.3.1.179, 2.3.1.180, 2.3.1.41 | DND132_RS08380 and DND132_RS00955 and DND132_RS08365 | -
rxn05336_c0: (3R)-3-Hydroxypalmitoyl-[acyl-carrier-protein]:NADP+ oxidoreductase | NADP + R-3-hydroxypalmitoyl-acyl-carrierprotein- ⇌ NADPH + 3-oxohexadecanoyl-acp | cytosol | 1.1.1.100, 2.3.1.85, 2.3.1.86 | DND132_RS04020 and DND132_RS08375 | -
rxn05343_c0: Octanoyl-[acyl-carrier protein]:malonyl-[acyl-carrier-protein] C-acyltransferase (decarboxylating) | Octanoyl-ACP + Malonyl-acyl-carrierprotein- → CO2 + 3-oxodecanoyl-acp + ACP | cytosol | 2.3.1.179, 2.3.1.180, 2.3.1.41 | DND132_RS08380 and DND132_RS00955 and DND132_RS08365 | -
rxn05338_c0: (3R)-3-Hydroxydecanoyl-[acyl-carrier-protein]:NADP+ oxidoreductase | NADP + (R)-3-Hydroxydecanoyl-[acyl-carrier protein] ⇌ NADPH + H+ + 3-oxodecanoyl-acp | cytosol | 1.1.1.100, 2.3.1.85, 2.3.1.86 | DND132_RS04020 and DND132_RS08375 | -
rxn05327_c0: Decanoyl-[acyl-carrier protein]:malonyl-CoA C-acyltransferase(decarboxylating, oxoacyl- and enoyl-reducing) | NADH + 2 H+ + (2E)-Decenoyl-[acp] → NAD + Decanoyl-ACP | cytosol | 1.3.1.9, 2.3.1.86 | DND132_RS11515 | -
rxn05322_c0: Butyryl-[acyl-carrier protein]:malonyl-CoA C-acyltransferase(decarboxylating, oxoacyl- and enoyl-reducing) | NADH + 2 H+ + But-2-enoyl-[acyl-carrier protein] → NAD + Butyryl-ACP | cytosol | 1.3.1.9, 2.3.1.86 | DND132_RS11515 | -
rxn07579_c0: rxn07579 | NADH + H+ + (2E)-Octadecenoyl-[acp] ⇌ NAD + Stearoyl-[acyl-carrier protein] | cytosol | 1.3.1.-, 1.3.1.9 | DND132_RS11515 | -
rxn09450_c0: fatty-acid--CoA ligase (hexadecenoate), peroxisomal | ATP + CoA + hexadecenoate → PPi + AMP + Hexadecenoyl-CoA | cytosol | - | DND132_RS13655 and DND132_RS14225 and DND132_RS05370 and DND132_RS08650 | -
rxn05325_c0: Octanoyl-[acyl-carrier protein]:malonyl-CoA C-acyltransferase(decarboxylating, oxoacyl- and enoyl-reducing) | NADH + H+ + (2E)-Octenoyl-[acp] → NAD + Octanoyl-ACP | cytosol | 1.3.1.9, 2.3.1.86 | DND132_RS11515 | -
rxn00947_c0: Palmitate:CoA ligase (AMP-forming) | ATP + CoA + Palmitate → PPi + AMP + H+ + Palmitoyl-CoA | cytosol | 6.2.1.3 | DND132_RS13655 and DND132_RS14225 and DND132_RS05370 and DND132_RS08650 | -
rxn05328_c0: Hexadecanoyl-[acyl-carrier protein]:malonyl-CoA C-acyltransferase(decarboxylating, oxoacyl- and enoyl-reducing) | NADH + H+ + (2E)-Hexadecenoyl-[acp] → NAD + hexadecanoyl-acp | cytosol | 1.3.1.9, 2.3.1.86 | DND132_RS11515 | -
rxn05323_c0: Tetradecanoyl-[acyl-carrier protein]:malonyl-CoA C-acyltransferase(decarboxylating, oxoacyl- and enoyl-reducing) | NADH + 2 H+ + (2E)-Tetradecenoyl-[acp] → NAD + Myristoyl-ACP | cytosol | 1.3.1.9, 2.3.1.86 | DND132_RS11515 | -
rxn05326_c0: Hexanoyl-[acyl-carrier protein]:malonyl-CoA C-acyltransferase(decarboxylating, oxoacyl- and enoyl-reducing) | NADH + H+ + (2E)-Hexenoyl-[acp] → NAD + Hexanoyl-ACP | cytosol | 1.3.1.9, 2.3.1.86 | DND132_RS11515 | -